Polyketide sugar unit biosynthesis - Salmonella enterica subsp. enterica serovar Typhimurium SL1344
KEGG pathway sey00523
Organism: Salmonella enterica subsp. enterica serovar Typhimurium SL1344 (Prokaryotes > Bacteria > Enterobacteria > Salmonella)
Genes are placed on KEGG's reference pathway by orthology. The organism may not use every step.
Class: Metabolism > Metabolism of terpenoids and polyketides

dTDP-L-Rha biosynthesis, Glc-1P => dTDP-L-Rha (module M00793, complete in this genome)
(1) D-Glucose 1-phosphate => dTDP-glucose. dTTP + D-Glucose 1-phosphate <=> Diphosphate + dTDP-glucose (R02328, EC 2.7.7.24). Catalysed by glucose-1-phosphate thymidylyltransferase: rfbA (SL1344_2072).
(2) dTDP-glucose => dTDP-4-oxo-6-deoxy-D-glucose. dTDP-glucose <=> dTDP-4-oxo-6-deoxy-D-glucose + H2O (R06513, EC 4.2.1.46). Catalysed by dTDP-glucose 4,6-dehydratase: rfbB (SL1344_2074), rffG (SL1344_3881).
(3) dTDP-4-oxo-6-deoxy-D-glucose <=> dTDP-4-dehydro-beta-L-rhamnose (R06514, EC 5.1.3.13). Catalysed by dTDP-4-dehydrorhamnose 3,5-epimerase: rfbC (SL1344_2071).
(4) dTDP-4-dehydro-beta-L-rhamnose => dTDP-L-rhamnose. dTDP-L-rhamnose + NADP+ <=> dTDP-4-dehydro-beta-L-rhamnose + NADPH + H+ (R02777, EC 1.1.1.133). Catalysed by dTDP-4-dehydrorhamnose reductase: rfbD (SL1344_2073).

Modules complete in this genome
* dTDP-L-Rha biosynthesis, Glc-1P => dTDP-L-Rha (M00793)
